One subsystem of ModelinRefCondition (bgoli/cbmpy-dev), a genome-scale metabolic model of an organism or community that the file does not name: 12 reactions.
The model file names no subsystems; reactions are grouped by the subsystem or pathway that their identifiers have in BiGG, VMH, KEGG or MetaCyc, so a group may be only a fragment of its pathway.

- D-Glucose 6-phosphate + NADP+ → H+ + NADPH + 6-phospho-D-glucono-1,5-lactone in the cytosol. beta-D-Glucose-6-phosphate_NADP+ 1-oxoreductase (EC 1.1.1.363, 1.1.1.49), no gene assigned.
- H2O + 6-phospho-D-glucono-1,5-lactone → H+ + 6-Phospho-D-gluconate in the cytosol. 6-phosphogluconolactonase (EC 3.1.1.31), no gene assigned.
- NADP+ + 6-Phospho-D-gluconate → CO2 + NADPH + D-Ribulose 5-phosphate in the cytosol. phosphogluconate dehydrogenase (EC 1.1.1.351, 1.1.1.44), no gene assigned.
- alpha-D-Ribose 5-phosphate ⇌ D-Ribulose 5-phosphate in the cytosol. ribose-5-phosphate isomerase (EC 5.3.1.6), no gene assigned.
- D-Ribulose 5-phosphate ⇌ D-Xylulose 5-phosphate in the cytosol. ribulose 5-phosphate 3-epimerase (EC 5.1.3.1), no gene assigned.
- alpha-D-Ribose 5-phosphate + D-Xylulose 5-phosphate ⇌ Glyceraldehyde 3-phosphate + Sedoheptulose 7-phosphate in the cytosol. transketolase (EC 2.2.1.1), no gene assigned.
- Glyceraldehyde 3-phosphate + Sedoheptulose 7-phosphate ⇌ D-Erythrose 4-phosphate + D-Fructose 6-phosphate in the cytosol. transaldolase (EC 2.2.1.2), no gene assigned.
- Sedoheptulose 1,7-bisphosphate ⇌ D-Erythrose 4-phosphate + Dihydroxyacetone phosphate in the cytosol. Sedoheptulose 1,7-bisphosphate D-glyceraldehyde-3-phosphate-lyase (EC 4.1.2, 4.1.2.13), no gene assigned.
- D-Erythrose 4-phosphate + D-Xylulose 5-phosphate ⇌ Glyceraldehyde 3-phosphate + D-Fructose 6-phosphate in the cytosol. transketolase(2) (EC 2.2.1.1), no gene assigned.
- ATP + Sedoheptulose 7-phosphate → ADP + H+ + Sedoheptulose 1,7-bisphosphate in the cytosol. phosphofructokinase (s7p) (EC 2.7.1, 2.7.1.11), no gene assigned.
- H2O + Sedoheptulose 1,7-bisphosphate → Phosphate + Sedoheptulose 7-phosphate in the cytosol. sedoheptulose-bisphosphatase (EC 3.1.3.11, 3.1.3.37), no gene assigned.
- D-Glucose 6-phosphate + NADP+ → H+ + NADPH + 6-phospho-D-glucono-1,5-lactone in the cytosol. glucose 6-phosphate dehydrogenase, no gene assigned.

Subsystem: Pentose phosphate pathway